ecoli_k12-draft (kshitijtandon/fisabio-gapseq-workshop): shikimate degradation I
Organism: an organism or community that the file does not name
3 reactions and 1 gene.

- Quinate + Pyrroloquinoline-quinone -> 5-Dehydroquinate + PQQH2 in the cytosol. Quinate:pyrroloquinoline-quinone 3-oxidoreductase (EC 1.1.5.8), encoded by NP_414666.1.
- Pyrroloquinoline-quinone + Shikimate -> PQQH2 + 3-Dehydroshikimate in the cytosol. Shikimate:pyrroloquinoline-quinone 3-oxidoreductase (EC 1.1.5.8), encoded by NP_414666.1.
- Quinate + C15602 -> 5-Dehydroquinate + Reduced quinone in the cytosol. quinate:quinone 3-oxidoreductase (EC 1.1.5.8), encoded by NP_414666.1.